ModelinRefCondition_2mecdp (SystemsBioinformatics/cbmpy): Tyrosine, Tryptophan, and Phenylalanine Metabolism
Organism: an organism or community that the file does not name
19 reactions.
The model file names no subsystems; reactions are grouped by the subsystem or pathway that their identifiers have in BiGG, VMH, KEGG or MetaCyc, so a group may be only a fragment of its pathway.

1. tyrosine transaminase (TYRTA), EC 2.6.1.1, 2.6.1.5, 2.6.1.57
   2-Oxoglutarate + L-Tyrosine ⇌ 3-(4-Hydroxyphenyl)pyruvate + L-Glutamate  (cytosol)

2. phenylalanine transaminase (PHETA1), EC 2.6.1.1, 2.6.1.5, 2.6.1.57
   2-Oxoglutarate + L-Phenylalanine ⇌ L-Glutamate + Phenylpyruvate  (cytosol)

3. shikimate kinase (SHKK), EC 2.7.1.71
   ATP + Shikimate → ADP + H+ + Shikimate 5-phosphate  (cytosol)

4. chorismate synthase (CHORS), EC 4.2.3.5
   5-O-(1-Carboxyvinyl)-3-phosphoshikimate → Phosphate + chorismate  (cytosol)

5. anthranilate synthase (ANS), EC 4.1.3.27
   L-Glutamine + chorismate → H+ + L-Glutamate + Pyruvate + Anthranilate  (cytosol)

6. anthranilate phosphoribosyltransferase (ANPRT), EC 2.4.2.18
   5-Phospho-alpha-D-ribose 1-diphosphate + Anthranilate → Diphosphate + N-(5-Phospho-D-ribosyl)anthranilate  (cytosol)

7. phosphoribosylanthranilate isomerase (irreversible) (PRAIi), EC 5.3.1.24
   N-(5-Phospho-D-ribosyl)anthranilate → 1-(2-Carboxyphenylamino)-1-deoxy-D-ribulose 5-phosphate  (cytosol)

8. indole-3-glycerol-phosphate synthase (IGPS), EC 4.1.1.48
   H+ + 1-(2-Carboxyphenylamino)-1-deoxy-D-ribulose 5-phosphate → CO2 + H2O + C'-(3-Indolyl)-glycerol 3-phosphate  (cytosol)

9. Tryptophan synthase (indoleglycerol phosphate) (TRPS3), EC 4.1.2.8, 4.2.1.20
   C'-(3-Indolyl)-glycerol 3-phosphate → Glyceraldehyde 3-phosphate + Indole  (cytosol)

10. Tryptophan synthase (indole) (TRPS2), EC 4.2.1.122, 4.2.1.20
   Indole + L-Serine ⇌ L-Tryptophan + H2O  (cytosol)

11. tryptophan synthase (indoleglycerol phosphate) (TRPS1), EC 4.2.1.20
   L-Serine + C'-(3-Indolyl)-glycerol 3-phosphate → H2O + Glyceraldehyde 3-phosphate + L-Tryptophan  (cytosol)

12. chorismate mutase (CHORM), EC 5.4.99.5
   chorismate → Prephenate  (cytosol)

13. prephenate dehydratase (PPNDH), EC 4.2.1.51, 4.2.1.91
   H+ + Prephenate → CO2 + H2O + Phenylpyruvate  (cytosol)

14. prephenate dehydrogenase (PPND), EC 1.3.1.12
   NAD+ + Prephenate → NADH + 3-(4-Hydroxyphenyl)pyruvate + CO2  (cytosol)

15. amidase (AMID3), EC 3.5.1.4
   H2O + Indole-3-acetamide → Ammonium + Indole-3-acetate  (cytosol)

16. amidase (AMID2), EC 3.5.1.11, 3.5.1.4
   H2O + 2-Phenylacetamide → Ammonium + Phenylacetic acid  (cytosol)

17. 3-deoxy-D-arabino-heptulosonate 7-phosphate synthetase (DDPA), EC 2.5.1.54
   H2O + D-Erythrose 4-phosphate + Phosphoenolpyruvate → Phosphate + 2-Dehydro-3-deoxy-D-arabino-heptonate 7-phosphate  (cytosol)

18. 3-dehydroquinate synthase (DHQS), EC 4.2.3.4
   2-Dehydro-3-deoxy-D-arabino-heptonate 7-phosphate → Phosphate + 3-Dehydroquinate  (cytosol)

19. 3-dehydroquinate dehydratase, irreversible (DHQTi), EC 4.2.1.10
   3-Dehydroquinate → H2O + 3-Dehydroshikimate  (cytosol)